output (mishakula-group/BioEMMA_article): fatty acid elongation -- saturated
Organism: an organism or community that the file does not name
62 reactions and 10 genes.

reaction | equation | compartment | EC | gene rule | PMID
Dodecanoyl-[acyl-carrier protein]:malonyl-CoA C-acyltransferase(decarboxylating, oxoacyl- and enoyl-reducing) | H+ + NADH + (2E)-Dodecenoyl-[acp] → NAD + Dodecanoyl-ACP | cytosol | 1.3.1.9 | GJPNBCKF_00184 or GJPNBCKF_00287 or GJPNBCKF_01535 or GJPNBCKF_02922 | -
dodecanoyl-[acyl-carrier-protein]:malonyl-[acyl-carrier-protein] C-acyltransferase (decarboxylating) | H+ + Dodecanoyl-ACP + Malonyl-acyl-carrierprotein- → CO2 + 3-oxotetradecanoyl-acp + ACP | cytosol | 2.3.1.41, 2.3.1.179 | GJPNBCKF_00184 or GJPNBCKF_00287 or GJPNBCKF_01535 or GJPNBCKF_01049 or GJPNBCKF_01367 or GJPNBCKF_01371 | -
(3R)-3-Hydroxytetradecanoyl-[acyl-carrier-protein]:NADP+ oxidoreductase | NADP + HMA ⇌ H+ + NADPH + 3-oxotetradecanoyl-acp | cytosol | 1.1.1.100 | GJPNBCKF_00184 or GJPNBCKF_00287 or GJPNBCKF_01535 or GJPNBCKF_01369 | -
(3R)-3-Hydroxybutanoyl-[acyl-carrier-protein] hydro-lyase | (R)-3-Hydroxybutanoyl-[acyl-carrier protein] → H2O + But-2-enoyl-[acyl-carrier protein] | cytosol | 4.2.1.59, 4.2.1.58, 4.2.1.60, 4.2.1.61 | GJPNBCKF_00449 or GJPNBCKF_01675 | -
Butyryl-[acyl-carrier protein]:malonyl-CoA C-acyltransferase(decarboxylating, oxoacyl- and enoyl-reducing) | H+ + NADH + But-2-enoyl-[acyl-carrier protein] → NAD + Butyryl-ACP | cytosol | 1.3.1.9 | GJPNBCKF_00184 or GJPNBCKF_00287 or GJPNBCKF_01535 or GJPNBCKF_02922 | -
butyryl-[acyl-carrier protein]:malonyl-[acyl-carrier-protein] C-acyltransferase (decarboxylating) | H+ + Butyryl-ACP + Malonyl-acyl-carrierprotein- → CO2 + 3-Oxohexanoyl-[acp] + ACP | cytosol | 2.3.1.41, 2.3.1.179 | GJPNBCKF_00184 or GJPNBCKF_00287 or GJPNBCKF_01535 or GJPNBCKF_01049 or GJPNBCKF_01367 or GJPNBCKF_01371 | -
(3R)-3-Hydroxyhexanoyl-[acyl-carrier-protein]:NADP+ oxidoreductase | NADP + D-3-Hydroxyhexanoyl-[acp] ⇌ H+ + NADPH + 3-Oxohexanoyl-[acp] | cytosol | 1.1.1.100 | GJPNBCKF_00184 or GJPNBCKF_00287 or GJPNBCKF_01535 or GJPNBCKF_01369 | -
3-hydroxyacyl-[acyl-carrier-protein] dehydratase (n-C4:0) | (R)-3-Hydroxyacyl-[acyl-carrier protein] ⇌ H2O + But-2-enoyl-[acyl-carrier protein] | cytosol | 4.2.1.59, 4.2.1.58, 4.2.1.60, 4.2.1.61 | GJPNBCKF_00449 or GJPNBCKF_01675 | -
(3R)-3-Hydroxybutanoyl-[acyl-carrier-protein] hydro-lyase | D-3-Hydroxyhexanoyl-[acp] ⇌ H2O + (2E)-Hexenoyl-[acp] | cytosol | 4.2.1.59, 4.2.1.58, 4.2.1.60, 4.2.1.61 | GJPNBCKF_00184 or GJPNBCKF_00287 or GJPNBCKF_01535 or GJPNBCKF_00449 or GJPNBCKF_01675 | -
Hexanoyl-[acyl-carrier protein]:malonyl-CoA C-acyltransferase(decarboxylating, oxoacyl- and enoyl-reducing) | H+ + NADH + (2E)-Hexenoyl-[acp] → NAD + Hexanoyl-ACP | cytosol | 1.3.1.9 | GJPNBCKF_00184 or GJPNBCKF_00287 or GJPNBCKF_01535 or GJPNBCKF_02922 | -
hexanoyl-[acyl-carrier protein]:malonyl-[acyl-carrier-protein] C-acyltransferase (decarboxylating) | H+ + Hexanoyl-ACP + Malonyl-acyl-carrierprotein- → CO2 + 3-oxooctanoyl-acp + ACP | cytosol | 2.3.1.41, 2.3.1.179 | GJPNBCKF_00184 or GJPNBCKF_00287 or GJPNBCKF_01535 or GJPNBCKF_01049 or GJPNBCKF_01367 or GJPNBCKF_01371 | -
(3R)-3-Hydroxyoctanoyl-[acyl-carrier-protein]:NADP+ oxidoreductase | NADP + (R)-3-Hydroxyoctanoyl-[acyl-carrier protein] ⇌ H+ + NADPH + 3-oxooctanoyl-acp | cytosol | 1.1.1.100 | GJPNBCKF_00184 or GJPNBCKF_00287 or GJPNBCKF_01535 or GJPNBCKF_01369 | -
Hexanoyl-[acyl-carrier protein]:oxoacyl- and enoyl-reducing and thioester-hydrolysing) | H+ + NADPH + (2E)-Hexenoyl-[acp] → NADP + Hexanoyl-ACP | cytosol | 2.3.1.86, 2.3.1.85 | GJPNBCKF_00184 or GJPNBCKF_00287 or GJPNBCKF_01535 or GJPNBCKF_02922 | -
(3R)-3-Hydroxypalmitoyl-[acyl-carrier-protein] hydro-lyase | R-3-hydroxypalmitoyl-acyl-carrierprotein- ⇌ H2O + (2E)-Hexadecenoyl-[acp] | cytosol | 4.2.1.59, 4.2.1.58, 4.2.1.60, 4.2.1.61 | GJPNBCKF_00184 or GJPNBCKF_00287 or GJPNBCKF_01535 or GJPNBCKF_00449 or GJPNBCKF_01675 | -
Hexadecanoyl-[acyl-carrier protein]:malonyl-CoA C-acyltransferase(decarboxylating, oxoacyl- and enoyl-reducing) | H+ + NADH + (2E)-Hexadecenoyl-[acp] → NAD + hexadecanoyl-acp | cytosol | 1.3.1.9 | GJPNBCKF_00184 or GJPNBCKF_00287 or GJPNBCKF_01535 or GJPNBCKF_02922 | -
trans hexadecenoyl-[acp] reductase | H+ + NADH + (2E)-Hexadecenoyl-[acp] → NAD + Palmitoyl-ACP | cytosol | 1.3.1.9 | GJPNBCKF_02922 | -
3-oxoacyl-[acyl-carrier-protein] synthase (n-C18:0) | H+ + Malonyl-acyl-carrierprotein- + Palmitoyl-ACP → CO2 + ACP + 3-Oxooctadecanoyl-[acyl-carrier protein] | cytosol | 2.3.1.41 | GJPNBCKF_01049 or GJPNBCKF_01371 | -
3-oxoacyl-[acyl-carrier-protein] reductase (n-C18:0) | H+ + NADPH + 3-Oxooctadecanoyl-[acyl-carrier protein] ⇌ NADP + R-3-Hydroxyoctadecanoyl-acyl-carrierprotein- | cytosol | 1.1.1.100 | GJPNBCKF_01369 | -
3-hydroxyacyl-[acyl-carrier-protein] dehydratase (n-C18:0) | R-3-Hydroxyoctadecanoyl-acyl-carrierprotein- → H2O + trans-octadec-2-enoyl-[acyl-carrier protein] | cytosol | 4.2.1.59, 4.2.1.58, 4.2.1.60, 4.2.1.61 | GJPNBCKF_00449 or GJPNBCKF_01675 | -
trans hexadecenoyl-[acp] reductase (NADPH, B-specific) | H+ + NADPH + (2E)-Hexadecenoyl-[acp] ⇌ NADP + Palmitoyl-ACP | cytosol | 1.3.1.10, 1.3.1.104, 1.3.1.39 | GJPNBCKF_02922 | -
(3R)-3-Hydroxybutanoyl-[acyl-carrier-protein] hydro-lyase | (R)-3-Hydroxyoctanoyl-[acyl-carrier protein] → H2O + (2E)-Octenoyl-[acp] | cytosol | 4.2.1.59, 4.2.1.58, 4.2.1.60, 4.2.1.61 | GJPNBCKF_00184 or GJPNBCKF_00287 or GJPNBCKF_01535 or GJPNBCKF_00449 or GJPNBCKF_01675 | -
Octanoyl-[acyl-carrier protein]:malonyl-CoA C-acyltransferase(decarboxylating, oxoacyl- and enoyl-reducing) | H+ + NADH + (2E)-Octenoyl-[acp] → NAD + Octanoyl-ACP | cytosol | 1.3.1.9 | GJPNBCKF_00184 or GJPNBCKF_00287 or GJPNBCKF_01535 or GJPNBCKF_02922 | -
Octanoyl-[acyl-carrier protein]:malonyl-[acyl-carrier-protein] C-acyltransferase (decarboxylating) | H+ + Octanoyl-ACP + Malonyl-acyl-carrierprotein- → CO2 + 3-oxodecanoyl-acp + ACP | cytosol | 2.3.1.41, 2.3.1.179 | GJPNBCKF_00184 or GJPNBCKF_00287 or GJPNBCKF_01535 or GJPNBCKF_01049 or GJPNBCKF_01367 or GJPNBCKF_01371 | -
(3R)-3-Hydroxydecanoyl-[acyl-carrier-protein]:NADP+ oxidoreductase | H+ + NADPH + 3-oxodecanoyl-acp → NADP + (R)-3-Hydroxydecanoyl-[acyl-carrier protein] | cytosol | 1.1.1.100 | GJPNBCKF_00184 or GJPNBCKF_00287 or GJPNBCKF_01535 or GJPNBCKF_01369 | -
(3R)-3-Hydroxybutanoyl-[acyl-carrier-protein] hydro-lyase | (R)-3-Hydroxydecanoyl-[acyl-carrier protein] ⇌ H2O + (2E)-Decenoyl-[acp] | cytosol | 4.2.1.59, 4.2.1.58, 4.2.1.60, 4.2.1.61 | GJPNBCKF_00184 or GJPNBCKF_00287 or GJPNBCKF_01535 or GJPNBCKF_00449 or GJPNBCKF_01675 | -
Decanoyl-[acyl-carrier protein]:malonyl-CoA C-acyltransferase(decarboxylating, oxoacyl- and enoyl-reducing) | H+ + NADH + (2E)-Decenoyl-[acp] → NAD + Decanoyl-ACP | cytosol | 1.3.1.9 | GJPNBCKF_00184 or GJPNBCKF_00287 or GJPNBCKF_01535 or GJPNBCKF_02922 | -
Decanoyl-[acyl-carrier protein]:malonyl-[acyl-carrier-protein] C-acyltransferase (decarboxylating) | H+ + Decanoyl-ACP + Malonyl-acyl-carrierprotein- → CO2 + 3-oxododecanoyl-acp + ACP | cytosol | 2.3.1.41, 2.3.1.179 | GJPNBCKF_00184 or GJPNBCKF_00287 or GJPNBCKF_01535 or GJPNBCKF_01049 or GJPNBCKF_01367 or GJPNBCKF_01371 | -
(3R)-3-Hydroxydodecanoyl-[acyl-carrier-protein]:NADP+ oxidoreductase | NADP + D-3-Hydroxydodecanoyl-[acp] ⇌ H+ + NADPH + 3-oxododecanoyl-acp | cytosol | 1.1.1.100 | GJPNBCKF_00184 or GJPNBCKF_00287 or GJPNBCKF_01535 or GJPNBCKF_01369 | -
Octanoyl-[acyl-carrier protein]:malonyl-CoA C-acyltransferase(decarboxylating, oxoacyl- and enoyl-reducing and thioester-hydrolysing) | H+ + NADPH + (2E)-Octenoyl-[acp] → NADP + Octanoyl-ACP | cytosol | 2.3.1.86, 2.3.1.85 | GJPNBCKF_00184 or GJPNBCKF_00287 or GJPNBCKF_01535 or GJPNBCKF_02922 | -
(3R)-3-Hydroxypalmitoyl-[acyl-carrier-protein] hydro-lyase | HMA ⇌ H2O + (2E)-Tetradecenoyl-[acp] | cytosol | 4.2.1.59, 4.2.1.58, 4.2.1.60, 4.2.1.61 | GJPNBCKF_00184 or GJPNBCKF_00287 or GJPNBCKF_01535 or GJPNBCKF_00449 or GJPNBCKF_01675 | -
Tetradecanoyl-[acyl-carrier protein]:malonyl-CoA C-acyltransferase(decarboxylating, oxoacyl- and enoyl-reducing) | H+ + NADH + (2E)-Tetradecenoyl-[acp] → NAD + Myristoyl-ACP | cytosol | 1.3.1.9 | GJPNBCKF_00184 or GJPNBCKF_00287 or GJPNBCKF_01535 or GJPNBCKF_02922 | -
Tetradecanoyl-[acyl-carrier protein]:malonyl-[acyl-carrier-protein] C-acyltransferase (decarboxylating) | H+ + Myristoyl-ACP + Malonyl-acyl-carrierprotein- → CO2 + 3-oxohexadecanoyl-acp + ACP | cytosol | 2.3.1.41, 2.3.1.179 | GJPNBCKF_00184 or GJPNBCKF_00287 or GJPNBCKF_01535 or GJPNBCKF_01049 or GJPNBCKF_01367 or GJPNBCKF_01371 | -
(3R)-3-Hydroxypalmitoyl-[acyl-carrier-protein]:NADP+ oxidoreductase | NADP + R-3-hydroxypalmitoyl-acyl-carrierprotein- ⇌ H+ + NADPH + 3-oxohexadecanoyl-acp | cytosol | 1.1.1.100 | GJPNBCKF_00184 or GJPNBCKF_00287 or GJPNBCKF_01535 or GJPNBCKF_01369 | -
(3R)-3-Hydroxybutanoyl-[acyl-carrier protein]:NADP+ oxidoreductase | NADP + (R)-3-Hydroxybutanoyl-[acyl-carrier protein] ⇌ H+ + NADPH + Acetoacetyl-ACP | cytosol | 1.1.1.100 | GJPNBCKF_00184 or GJPNBCKF_00287 or GJPNBCKF_01535 or GJPNBCKF_01369 | -
Dodecanoyl-[acyl-carrier protein]: malonyl-CoA C-acyltransferase(decarboxylating, oxoacyl- and enoyl-reducing and thioester-hydrolysing) | H+ + NADPH + (2E)-Dodecenoyl-[acp] → NADP + Dodecanoyl-ACP | cytosol | 2.3.1.86, 2.3.1.85 | GJPNBCKF_00184 or GJPNBCKF_00287 or GJPNBCKF_01535 or GJPNBCKF_02922 | -
acyl-[acyl-carrier-protein]:NAD+ oxidoreductase | H+ + NADH + trans-2,3-Dehydroacyl-[acyl-carrier protein] → NAD + Acyl-[acyl-carrier protein] | cytosol | 1.3.1.9 | GJPNBCKF_02922 | -
Acyl-[acyl-carrier protein]:NADP+ oxidoreductase (A-specific) | H+ + NADPH + trans-2,3-Dehydroacyl-[acyl-carrier protein] → NADP + Acyl-[acyl-carrier protein] | cytosol | 1.3.1.10, 1.3.1.104, 1.3.1.39 | GJPNBCKF_02922 | -
(3R)-3-Hydroxypalmitoyl-[acyl-carrier protein] hydro-lyase | R-3-hydroxypalmitoyl-acyl-carrierprotein- ⇌ H2O + 2-Hexadecenoyl-[acyl-carrier protein] | cytosol | 4.2.1.59, 4.2.1.58, 4.2.1.60, 4.2.1.61 | GJPNBCKF_00449 or GJPNBCKF_01675 | -
rxn07579 | H+ + NADH + (2E)-Octadecenoyl-[acp] → NAD + Stearoyl-[acyl-carrier protein] | cytosol | 1.3.1.9 | GJPNBCKF_02922 | -
3-oxoacyl-[acyl-carrier-protein] synthase (n-C12:1) | H+ + Malonyl-acyl-carrierprotein- + cis-dec-3-enoyl-[acyl-carrier protein] → CO2 + ACP + 3-oxo-cis-dodec-5-enoyl-[acyl-carrier protein] | cytosol | 2.3.1.41 | GJPNBCKF_01049 or GJPNBCKF_01371 | -
3-oxoacyl-[acyl-carrier-protein] reductase (n-C12:1) | H+ + NADPH + 3-oxo-cis-dodec-5-enoyl-[acyl-carrier protein] ⇌ NADP + (R)-3-hydroxy-cis-dodec-5-enoyl-[acyl-carrier protein] | cytosol | 1.1.1.100 | GJPNBCKF_01369 | -
3-hydroxyacyl-[acyl-carrier-protein] dehydratase (n-C12:1) | (R)-3-hydroxy-cis-dodec-5-enoyl-[acyl-carrier protein] → H2O + trans-3-cis-5-dodecenoyl-[acyl-carrier protein] | cytosol | 4.2.1.59, 4.2.1.58, 4.2.1.60, 4.2.1.61 | GJPNBCKF_00449 or GJPNBCKF_01675 | -
enoyl-[acyl-carrier-protein] reductase (NADH) (n-C12:1) | H+ + NADH + trans-3-cis-5-dodecenoyl-[acyl-carrier protein] ⇌ NAD + cis-dodec-5-enoyl-[acyl-carrier protein] | cytosol | 1.3.1.9 | GJPNBCKF_02922 | -
3-oxoacyl-[acyl-carrier-protein] synthase (n-C14:1) | H+ + Malonyl-acyl-carrierprotein- + cis-dodec-5-enoyl-[acyl-carrier protein] → CO2 + ACP + 3-oxo-cis-myristol-7-eoyl-[acyl-carrier protein] | cytosol | 2.3.1.41 | GJPNBCKF_01049 or GJPNBCKF_01371 | -
3-oxoacyl-[acyl-carrier-protein] reductase (n-C14:1) | H+ + NADPH + 3-oxo-cis-myristol-7-eoyl-[acyl-carrier protein] ⇌ NADP + (R)-3-hydroxy-cis-myristol-7-eoyl-[acyl-carrier protein] | cytosol | 1.1.1.100 | GJPNBCKF_01369 | -
3-hydroxyacyl-[acyl-carrier-protein] dehydratase (n-C14:1) | (R)-3-hydroxy-cis-myristol-7-eoyl-[acyl-carrier protein] → H2O + trans-3-cis-7-myristoleoyl-[acyl-carrier protein] | cytosol | 4.2.1.59, 4.2.1.58, 4.2.1.60, 4.2.1.61 | GJPNBCKF_00449 or GJPNBCKF_01675 | -
enoyl-[acyl-carrier-protein] reductase (NADH) (n-C14:1) | H+ + NADH + trans-3-cis-7-myristoleoyl-[acyl-carrier protein] ⇌ NAD + Tetradecenoyl-ACP | cytosol | 1.3.1.9 | GJPNBCKF_02922 | -
3-oxoacyl-[acyl-carrier-protein] synthase (n-C16:1) | H+ + Malonyl-acyl-carrierprotein- + Tetradecenoyl-ACP → CO2 + ACP + 3-oxo-cis-palm-9-eoyl-[acyl-carrier protein] | cytosol | 2.3.1.41 | GJPNBCKF_01049 or GJPNBCKF_01371 | -
3-oxoacyl-[acyl-carrier-protein] reductase (n-C16:1) | H+ + NADPH + 3-oxo-cis-palm-9-eoyl-[acyl-carrier protein] ⇌ NADP + (R)-3-hydroxy-cis-palm-9-eoyl-[acyl-carrier protein] | cytosol | 1.1.1.100 | GJPNBCKF_01369 | -
3-hydroxyacyl-[acyl-carrier-protein] dehydratase (n-C16:1) | (R)-3-hydroxy-cis-palm-9-eoyl-[acyl-carrier protein] → H2O + trans-3-cis-9-palmitoleoyl-[acyl-carrier protein] | cytosol | 4.2.1.59, 4.2.1.58, 4.2.1.60, 4.2.1.61 | GJPNBCKF_00449 or GJPNBCKF_01675 | -
enoyl-[acyl-carrier-protein] reductase (NADH) (n-C16:1) | H+ + NADH + trans-3-cis-9-palmitoleoyl-[acyl-carrier protein] ⇌ NAD + Hexadecenoyl-ACP | cytosol | 1.3.1.9 | GJPNBCKF_02922 | -
3-oxoacyl-[acyl-carrier-protein] synthase (n-C18:1) | H+ + Malonyl-acyl-carrierprotein- + Hexadecenoyl-ACP → CO2 + ACP + 3-oxo-cis-vacc-11-enoyl-[acyl-carrier protein] | cytosol | 2.3.1.41 | GJPNBCKF_01049 or GJPNBCKF_01371 | -
3-oxoacyl-[acyl-carrier-protein] reductase (n-C18:1) | H+ + NADPH + 3-oxo-cis-vacc-11-enoyl-[acyl-carrier protein] ⇌ NADP + (R)-3-hydroxy-cis-vacc-11-enoyl-[acyl-carrier protein] | cytosol | 1.1.1.100 | GJPNBCKF_01369 | -
3-hydroxyacyl-[acyl-carrier-protein] dehydratase (n-C18:1) | (R)-3-hydroxy-cis-vacc-11-enoyl-[acyl-carrier protein] → H2O + trans-3-cis-11-vacceoyl-[acyl-carrier protein] | cytosol | 4.2.1.59, 4.2.1.58, 4.2.1.60, 4.2.1.61 | GJPNBCKF_00449 or GJPNBCKF_01675 | -
enoyl-[acyl-carrier-protein] reductase (NADH) (n-C18:1) | H+ + NADH + trans-3-cis-11-vacceoyl-[acyl-carrier protein] ⇌ NAD + Octadecenoyl-ACP | cytosol | 1.3.1.9 | GJPNBCKF_02922 | -
b-ketoacyl synthetase (Iso-C14:0) | 12 H+ + 8 NADPH + 4 Malonyl-acyl-carrierprotein- + Iso-C6:0 ACP → 4 H2O + 4 CO2 + 8 NADP + 4 ACP + Iso-C14:0 ACP | cytosol | 2.3.1.41 | GJPNBCKF_01049 or GJPNBCKF_01371 | -
b-ketoacyl synthetase (Iso-C15:0) | 12 H+ + 8 NADPH + 4 Malonyl-acyl-carrierprotein- + Iso-C7:0 ACP → 4 H2O + 4 CO2 + 8 NADP + 4 ACP + iso-C15:0 ACP | cytosol | 2.3.1.41 | GJPNBCKF_01049 or GJPNBCKF_01371 | -
b-ketoacyl synthetase (C15:0) | 15 H+ + 10 NADPH + 5 Malonyl-acyl-carrierprotein- + Fatty Acid (n-C5:0 ACP) → 5 H2O + 5 CO2 + 10 NADP + 5 ACP + pentadecanoyl-ACP (n-C15:0ACP) | cytosol | 2.3.1.41 | GJPNBCKF_01049 or GJPNBCKF_01371 | -
b-ketoacyl synthetase (Iso-C16:0) | 15 H+ + 10 NADPH + 5 Malonyl-acyl-carrierprotein- + Iso-C6:0 ACP → 5 H2O + 5 CO2 + 10 NADP + 5 ACP + Iso-C16:0 ACP | cytosol | 2.3.1.41 | GJPNBCKF_01049 or GJPNBCKF_01371 | -
b-ketoacyl synthetase (C17:0) | 18 H+ + 12 NADPH + 6 Malonyl-acyl-carrierprotein- + Fatty Acid (n-C5:0 ACP) → 6 H2O + 6 CO2 + 12 NADP + 6 ACP + heptadecanoyl-ACP (n-C17:0ACP) | cytosol | 2.3.1.41 | GJPNBCKF_01049 or GJPNBCKF_01371 | -
MALONYL-ACPDECARBOX-RXN | H+ + Malonyl-acyl-carrierprotein- → CO2 + Acetyl-ACP | cytosol | 2.3.1.41 | GJPNBCKF_01049 or GJPNBCKF_01371 | -
Acyl-[acyl-carrier-protein]:malonyl-[acyl-carrier-protein] C-acyltransferase (decarboxylating) | H+ + Malonyl-acyl-carrierprotein- + Acetyl-ACP → CO2 + Acetoacetyl-ACP + ACP | cytosol | 2.3.1.41, 2.3.1.179 | GJPNBCKF_00184 or GJPNBCKF_00287 or GJPNBCKF_01535 or GJPNBCKF_01049 or GJPNBCKF_01367 or GJPNBCKF_01371 | -

Genes: GJPNBCKF_00184, GJPNBCKF_00287, GJPNBCKF_01535, GJPNBCKF_02922, GJPNBCKF_00449, GJPNBCKF_01675, GJPNBCKF_01369, GJPNBCKF_01049, GJPNBCKF_01367, GJPNBCKF_01371